A KEGG organism pathway
Organism: Ralstonia solanacearum CFBP2957 (Prokaryotes > Bacteria > Betaproteobacteria > Ralstonia)
Derived from the reference map by orthology, which does not show that the pathway is active here.

[Reactions]
- Chloroacetaldehyde => Chloroacetic acid. Chloroacetaldehyde + NAD+ + H2O <=> Chloroacetic acid + NADH + H+ (R05286, EC 1.2.1.3). Catalysed by aldehyde dehydrogenase (NAD+): RCFBP_11081, RCFBP_11892.
- Chloroacetic acid => Glycolate. Chloroacetic acid + H2O <=> Glycolate + Hydrochloric acid (R05287, EC 3.8.1.2, 3.8.1.3). Catalysed by 2-haloacid dehalogenase: hadL (RCFBP_20068); haloacetate dehalogenase: dehH (RCFBP_21237).
- trans-3-Chloro-2-propene-1-ol => trans-3-Chloroallyl aldehyde. trans-3-Chloro-2-propene-1-ol + NAD+ <=> trans-3-Chloroallyl aldehyde + NADH + H+ (R05233, EC 1.1.1.1). Catalysed by S-(hydroxymethyl)glutathione dehydrogenase / alcohol dehydrogenase: adhI (RCFBP_20867); alcohol dehydrogenase, propanol-preferring: adhA (RCFBP_10307), RCFBP_11485.
- trans-3-Chloroallyl aldehyde => trans-3-Chloroacrylic acid. trans-3-Chloroallyl aldehyde + H2O <=> trans-3-Chloroacrylic acid + 2 H+ (R05237, EC 1.2.1.3). Catalysed by aldehyde dehydrogenase (NAD+): RCFBP_11081, RCFBP_11892.
- cis-3-Chloro-2-propene-1-ol => cis-3-Chloroallyl aldehyde. cis-3-Chloro-2-propene-1-ol + NAD+ <=> cis-3-Chloroallyl aldehyde + NADH + H+ (R05234, EC 1.1.1.1). Catalysed by S-(hydroxymethyl)glutathione dehydrogenase / alcohol dehydrogenase: adhI; alcohol dehydrogenase, propanol-preferring: adhA, RCFBP_11485.
- cis-3-Chloroallyl aldehyde => cis-3-Chloroacrylic acid. cis-3-Chloroallyl aldehyde + H2O <=> cis-3-Chloroacrylic acid + 2 H+ (R05238, EC 1.2.1.3). Catalysed by aldehyde dehydrogenase (NAD+): RCFBP_11081, RCFBP_11892.

This pathway is Chloroalkane and chloroalkene degradation - Ralstonia solanacearum CFBP2957.
KEGG pathway rsc00625
Class: Metabolism > Xenobiotics biodegradation and metabolism
